ecoli_k12_genome (kshitijtandon/fisabio-gapseq-workshop): MQL6-NADH-OXIDO
Organism: an organism or community that the file does not name
9 reactions and 14 genes.

1. quinone reductase (rxn05747_c0), EC 7.1.1.2, 1.6.5.3
   H+ + NADH + Menaquinone 7 -> NAD + mql7  (cytosol)
   Genes: (NP_416779.2 and (NP_416780.1 or NP_416781.1 or NP_416982.1 or NP_417201.1) and NP_416783.1 and NP_416785.1 and NP_416786.4 and NP_416787.1 and NP_416789.2 and (NP_416977.1 or NP_417203.1)) or NP_414588.1 or NP_415524.1

2. NADH:quinone oxidoreductase (rxn07251_c0), EC 1.6.5.2
   H+ + NADH + Chinone -> NAD + Quinol  (cytosol)
   Genes: NP_414588.1 or NP_415524.1

3. quinone reductase (rxn08976_c0), EC 7.1.1.2, 1.6.5.3
   H+ + NADH + 2-Demethylmenaquinone 8 -> NAD + 2-Demethylmenaquinol 8  (cytosol)
   Genes: (NP_416779.2 and (NP_416780.1 or NP_416781.1 or NP_416982.1 or NP_417201.1) and NP_416783.1 and NP_416785.1 and NP_416786.4 and NP_416787.1 and NP_416789.2 and (NP_416977.1 or NP_417203.1)) or NP_414588.1 or NP_415524.1

4. quinone reductase (rxn08977_c0), EC 1.6.5.2
   H+ + NADPH + Ubiquinone-8 -> NADP + Ubiquinol-8  (cytosol)
   Genes: NP_414588.1 or NP_415524.1

5. quinone reductase (rxn08979_c0), EC 1.6.5.2
   H+ + NADPH + 2-Demethylmenaquinone 8 -> NADP + 2-Demethylmenaquinol 8  (cytosol)
   Genes: NP_414588.1 or NP_415524.1

6. quinone reductase (rxn10995_c0), EC 1.6.5.2
   H+ + NADPH + Menaquinone6 -> NADP + Menaquinol6  (cytosol)
   Genes: NP_414588.1 or NP_415524.1

7. quinone reductase (rxn36796_c0), EC 1.6.5.2
   H+ + NADPH + 2-demethylmenaquinone-6 -> NADP + 2-[(2E,6E,10E,14E,18E)-3,7,11,15,19,23-hexamethyltetracosa-2,6,10,14,18,22-hexaen-1-yl]naphthalene-1,4-diol  (cytosol)
   Genes: NP_414588.1 or NP_415524.1

8. quinone reductase (rxn36797_c0), EC 1.6.5.2
   H+ + NADH + 2-demethylmenaquinone-6 -> NAD + 2-[(2E,6E,10E,14E,18E)-3,7,11,15,19,23-hexamethyltetracosa-2,6,10,14,18,22-hexaen-1-yl]naphthalene-1,4-diol  (cytosol)
   Genes: NP_414588.1 or NP_415524.1

9. quinone reductase (rxn36810_c0), EC 1.6.5.2
   H+ + NADH + Menaquinone6 -> NAD + Menaquinol6  (cytosol)
   Genes: NP_414588.1 or NP_415524.1